A KEGG organism pathway
Organism: Lysobacter sp. CW239 (Prokaryotes > Bacteria > other Gammaproteobacteria > Lysobacter)
Genes are placed on KEGG's reference pathway by orthology. The organism may not use every step.
Only part of this genome's gene assignments is listed here.

Reactions
Succinate + Quinone => Fumarate + Hydroquinone. Quinone + Succinate <=> Hydroquinone + Fumarate (R02164, EC 1.3.5.1). Catalysed by succinate dehydrogenase cytochrome b subunit: sdhC (H2514_08255); succinate dehydrogenase membrane anchor subunit: sdhD (H2514_08250).
Ubiquinone + NADH + H+ => Ubiquinol + NAD+. Ubiquinone + NADH + H+ + 4 H+ <=> Ubiquinol + NAD+ + 4 H+ (R11945, EC 7.1.1.2). Catalysed by NADH-quinone oxidoreductase subunit B: H2514_08405; NADH-quinone oxidoreductase subunit E: nuoE (H2514_08390); NADH-quinone oxidoreductase subunit F: nuoF (H2514_08385); NADH-quinone oxidoreductase subunit G: nuoG (H2514_08380); NADH-quinone oxidoreductase subunit H: nuoH (H2514_08375); NADH-quinone oxidoreductase subunit I: nuoI (H2514_08370); NADH-quinone oxidoreductase subunit K: nuoK (H2514_08360); NADH-quinone oxidoreductase subunit L: nuoL (H2514_08355); NADH-quinone oxidoreductase subunit N: nuoN (H2514_08345).

Other genes on the map
ccoN (H2514_11615): cytochrome c oxidase cbb3-type subunit I [K00404; EC 7.1.1.9]
ccoO (H2514_11620): cytochrome c oxidase cbb3-type subunit II [K00405]
ccoP (H2514_11630): cytochrome c oxidase cbb3-type subunit III [K00406]
petA (H2514_09420): ubiquinol-cytochrome c reductase iron-sulfur subunit [K00411; EC 7.1.1.8]
cydB (H2514_07820): cytochrome bd ubiquinol oxidase subunit II [K00426; EC 7.1.1.7]
ppk1 (H2514_03835): polyphosphate kinase [K00937; EC 2.7.4.1]
ppa (H2514_11040): inorganic pyrophosphatase [K01507; EC 3.6.1.1]
atpB (H2514_11800): F-type H+-transporting ATPase subunit a [K02108]
atpE (H2514_11795): F-type H+-transporting ATPase subunit c [K02110]
atpD (H2514_11770): F-type H+/Na+-transporting ATPase subunit beta [K02112; EC 7.1.2.2, 7.2.2.1]
H2514_11765: F0F1 ATP synthase subunit epsilon [K02114]
atpG (H2514_11775): F-type H+-transporting ATPase subunit gamma [K02115]
ctaD (H2514_12290): cytochrome c oxidase subunit I [K02274; EC 7.1.1.9]
coxB (H2514_07145): cytochrome c oxidase subunit II [K02275; EC 7.1.1.9]
coxB (H2514_12295): cytochrome c oxidase subunit II [K02275; EC 7.1.1.9]
H2514_12280: cytochrome c oxidase subunit 3 [K02276; EC 7.1.1.9]
ctaD (H2514_07140): cytochrome c oxidase subunit I+III [K15408; EC 7.1.1.9]

This pathway is Oxidative phosphorylation - Lysobacter sp. CW239.
KEGG pathway lyw00190
Class: Metabolism > Energy metabolism

Modules complete in this genome
Cytochrome c oxidase, cbb3-type (M00156)
NADH:quinone oxidoreductase, prokaryotes (M00144)
Succinate dehydrogenase, prokaryotes (M00149)
Cytochrome bc1 complex respiratory unit (M00151)
Cytochrome c oxidase, prokaryotes (M00155)
F-type ATPase, prokaryotes and chloroplasts (M00157)
